One subsystem of Path2Models BMID000000142268, a genome-scale metabolic model of Thermogladius cellulolyticus (strain 1633): 4 reactions and 3 genes.
The model assigns no subsystems; reactions are grouped by the KEGG pathway of their KEGG reaction, so a group may be only a fragment of its pathway. Arrows are two-way because the pipeline did not curate directions.

- alpha-D-glucose 6-phosphate(2-) ⇌ alpha-D-glucose 1-phosphate(2-) in the intracellular. alpha-D-Glucose 1-phosphate 1,6-phosphomutase (EC 5.4.2.10, 5.4.2.2, 5.4.2.5, 5.4.2.6, 5.4.2.8), encoded by glmM [TCELL_0030]. KEGG R00959.
- H(+) + alpha-D-glucose 6-phosphate(2-) + ADP ⇌ ATP + alpha-D-glucose in the intracellular. ATP:alpha-D-glucose 6-phosphotransferase (EC 2.7.1.1, 2.7.1.2), encoded by TCELL_RS04455 [TCELL_0855]. KEGG R01786.
- H2O + alpha-D-glucose 6-phosphate(2-) ⇌ phosphate + alpha-D-glucose in the intracellular. alpha-D-Glucose 6-phosphate phosphohydrolase (EC 3.1.3.9), encoded by TCELL_RS04455 [TCELL_0855]. KEGG R01788.
- UDP-D-glucose(2-) ⇌ UDP-alpha-D-galactose in the intracellular. UDP-glucose 4-epimerase (EC 5.1.3.2), encoded by TCELL_RS00915 [TCELL_0173]. KEGG R00291.

Genes: glmM, TCELL_RS04455, TCELL_RS00915

Subsystem: Galactose metabolism